Fatty acid metabolism - Bacillus subtilis XF-1
KEGG pathway bsx01212
Organism: Bacillus subtilis XF-1 (Prokaryotes > Bacteria > Bacilli > Bacillus)
Projected from a reference pathway through KEGG orthologs, so not all of it need apply to this organism.
Class: Pathway map

Fatty acid biosynthesis, elongation (module M00083, complete in this genome)
Step 1: Acetyl-[acyl-carrier protein] + Malonyl-[acyl-carrier protein] => Acetoacetyl-[acp]. Acetyl-[acyl-carrier protein] + Malonyl-[acyl-carrier protein] <=> Acetoacetyl-[acp] + CO2 + Acyl-carrier protein (R04355, EC 2.3.1.179). Catalysed by 3-oxoacyl-[acyl-carrier-protein] synthase II: fabF (C663_1161).
Step 2: Acetoacetyl-[acp] => (3R)-3-Hydroxybutanoyl-[acyl-carrier protein]. (3R)-3-Hydroxybutanoyl-[acyl-carrier protein] + NADP+ <=> Acetoacetyl-[acp] + NADPH + H+ (R04533, EC 1.1.1.100). Catalysed by 3-oxoacyl-[acyl-carrier protein] reductase: fabG (C663_1635), ymfI (C663_1731), ytkK (C663_2789), yusR (C663_3153), yvaG (C663_3230).
Step 3: (3R)-3-Hydroxybutanoyl-[acyl-carrier protein] => But-2-enoyl-[acyl-carrier protein]. (3R)-3-Hydroxybutanoyl-[acyl-carrier protein] <=> But-2-enoyl-[acyl-carrier protein] + H2O (R04428, EC 4.2.1.59). Catalysed by 3-hydroxyacyl-[acyl-carrier-protein] dehydratase: fabZ (C663_3532).
Step 4: But-2-enoyl-[acyl-carrier protein] => Butyryl-[acp]. Butyryl-[acp] + NAD+ <=> But-2-enoyl-[acyl-carrier protein] + NADH + H+ (R04429, EC 1.3.1.9). Catalysed by enoyl-[acyl-carrier protein] reductase I: fabI (C663_1200). Alternatively: Butyryl-[acp] + NADP+ <=> But-2-enoyl-[acyl-carrier protein] + NADPH + H+ (R04430, EC 1.3.1.10, 1.3.1.104). Catalysed by enoyl-[acyl-carrier protein] reductase I: fabI; enoyl-[acyl-carrier protein] reductase III: fabL (C663_0887).
Step 5: Butyryl-[acp] + Malonyl-[acyl-carrier protein] => 3-Oxohexanoyl-[acp]. Butyryl-[acp] + Malonyl-[acyl-carrier protein] <=> 3-Oxohexanoyl-[acp] + CO2 + Acyl-carrier protein (R04952, EC 2.3.1.179). Catalysed by 3-oxoacyl-[acyl-carrier-protein] synthase II: fabF.
Step 6: 3-Oxohexanoyl-[acp] => (3R)-3-Hydroxyhexanoyl-[acyl-carrier protein]. (3R)-3-Hydroxyhexanoyl-[acyl-carrier protein] + NADP+ <=> 3-Oxohexanoyl-[acp] + NADPH + H+ (R04953, EC 1.1.1.100). Catalysed by 3-oxoacyl-[acyl-carrier protein] reductase: fabG, ymfI, ytkK, yusR, yvaG.
Step 7: (3R)-3-Hydroxyhexanoyl-[acyl-carrier protein] => trans-Hex-2-enoyl-[acp]. (3R)-3-Hydroxyhexanoyl-[acyl-carrier protein] <=> trans-Hex-2-enoyl-[acp] + H2O (R04954, EC 4.2.1.59). Catalysed by 3-hydroxyacyl-[acyl-carrier-protein] dehydratase: fabZ.
Step 8: trans-Hex-2-enoyl-[acp] => Hexanoyl-[acp]. Hexanoyl-[acp] + NAD+ <=> trans-Hex-2-enoyl-[acp] + NADH + H+ (R04955, EC 1.3.1.9). Catalysed by enoyl-[acyl-carrier protein] reductase I: fabI. Alternatively: Hexanoyl-[acp] + NADP+ <=> trans-Hex-2-enoyl-[acp] + NADPH + H+ (R04956, EC 1.3.1.10, 1.3.1.104). Catalysed by enoyl-[acyl-carrier protein] reductase I: fabI; enoyl-[acyl-carrier protein] reductase III: fabL.
Step 9: Hexanoyl-[acp] + Malonyl-[acyl-carrier protein] => 3-Oxooctanoyl-[acp]. Hexanoyl-[acp] + Malonyl-[acyl-carrier protein] <=> 3-Oxooctanoyl-[acp] + CO2 + Acyl-carrier protein (R04957, EC 2.3.1.179). Catalysed by 3-oxoacyl-[acyl-carrier-protein] synthase II: fabF.
Step 10: 3-Oxooctanoyl-[acp] => (3R)-3-Hydroxyoctanoyl-[acyl-carrier protein]. (3R)-3-Hydroxyoctanoyl-[acyl-carrier protein] + NADP+ <=> 3-Oxooctanoyl-[acp] + NADPH + H+ (R04536, EC 1.1.1.100). Catalysed by 3-oxoacyl-[acyl-carrier protein] reductase: fabG, ymfI, ytkK, yusR, yvaG.
Step 11: (3R)-3-Hydroxyoctanoyl-[acyl-carrier protein] => trans-Oct-2-enoyl-[acp]. (3R)-3-Hydroxyoctanoyl-[acyl-carrier protein] <=> trans-Oct-2-enoyl-[acp] + H2O (R04537, EC 4.2.1.59). Catalysed by 3-hydroxyacyl-[acyl-carrier-protein] dehydratase: fabZ.
Step 12: trans-Oct-2-enoyl-[acp] => Octanoyl-[acp]. Octanoyl-[acp] + NAD+ <=> trans-Oct-2-enoyl-[acp] + NADH + H+ (R04958, EC 1.3.1.9). Catalysed by enoyl-[acyl-carrier protein] reductase I: fabI. Alternatively: Octanoyl-[acp] + NADP+ <=> trans-Oct-2-enoyl-[acp] + NADPH + H+ (R04959, EC 1.3.1.10, 1.3.1.104). Catalysed by enoyl-[acyl-carrier protein] reductase I: fabI; enoyl-[acyl-carrier protein] reductase III: fabL.
Step 13: Octanoyl-[acp] + Malonyl-[acyl-carrier protein] => 3-Oxodecanoyl-[acp]. Octanoyl-[acp] + Malonyl-[acyl-carrier protein] <=> 3-Oxodecanoyl-[acp] + CO2 + Acyl-carrier protein (R04960, EC 2.3.1.179). Catalysed by 3-oxoacyl-[acyl-carrier-protein] synthase II: fabF.
Step 14: 3-Oxodecanoyl-[acp] => (3R)-3-Hydroxydecanoyl-[acyl-carrier protein]. (3R)-3-Hydroxydecanoyl-[acyl-carrier protein] + NADP+ <=> 3-Oxodecanoyl-[acp] + NADPH (R04534, EC 1.1.1.100). Catalysed by 3-oxoacyl-[acyl-carrier protein] reductase: fabG, ymfI, ytkK, yusR, yvaG.
Step 15: (3R)-3-Hydroxydecanoyl-[acyl-carrier protein] => trans-Dec-2-enoyl-[acp]. (3R)-3-Hydroxydecanoyl-[acyl-carrier protein] <=> trans-Dec-2-enoyl-[acp] + H2O (R04535, EC 4.2.1.59). Catalysed by 3-hydroxyacyl-[acyl-carrier-protein] dehydratase: fabZ.
Step 16: trans-Dec-2-enoyl-[acp] => Decanoyl-[acp]. Decanoyl-[acp] + NAD+ <=> trans-Dec-2-enoyl-[acp] + NADH + H+ (R04961, EC 1.3.1.9). Catalysed by enoyl-[acyl-carrier protein] reductase I: fabI. Alternatively: Decanoyl-[acp] + NADP+ <=> trans-Dec-2-enoyl-[acp] + NADPH + H+ (R04962, EC 1.3.1.10, 1.3.1.104). Catalysed by enoyl-[acyl-carrier protein] reductase I: fabI; enoyl-[acyl-carrier protein] reductase III: fabL.
Step 17: Decanoyl-[acp] + Malonyl-[acyl-carrier protein] => 3-Oxododecanoyl-[acp]. Decanoyl-[acp] + Malonyl-[acyl-carrier protein] <=> 3-Oxododecanoyl-[acp] + CO2 + Acyl-carrier protein (R04963, EC 2.3.1.179). Catalysed by 3-oxoacyl-[acyl-carrier-protein] synthase II: fabF.
Step 18: 3-Oxododecanoyl-[acp] => (3R)-3-Hydroxydodecanoyl-[acyl-carrier protein]. (3R)-3-Hydroxydodecanoyl-[acyl-carrier protein] + NADP+ <=> 3-Oxododecanoyl-[acp] + NADPH + H+ (R04964, EC 1.1.1.100). Catalysed by 3-oxoacyl-[acyl-carrier protein] reductase: fabG, ymfI, ytkK, yusR, yvaG.
Step 19: (3R)-3-Hydroxydodecanoyl-[acyl-carrier protein] => trans-Dodec-2-enoyl-[acp]. (3R)-3-Hydroxydodecanoyl-[acyl-carrier protein] <=> trans-Dodec-2-enoyl-[acp] + H2O (R04965, EC 4.2.1.59). Catalysed by 3-hydroxyacyl-[acyl-carrier-protein] dehydratase: fabZ.
Step 20: trans-Dodec-2-enoyl-[acp] => Dodecanoyl-[acyl-carrier protein]. Dodecanoyl-[acyl-carrier protein] + NAD+ <=> trans-Dodec-2-enoyl-[acp] + NADH + H+ (R04724, EC 1.3.1.9). Catalysed by enoyl-[acyl-carrier protein] reductase I: fabI. Alternatively: Dodecanoyl-[acyl-carrier protein] + NADP+ <=> trans-Dodec-2-enoyl-[acp] + NADPH + H+ (R04725, EC 1.3.1.10, 1.3.1.104). Catalysed by enoyl-[acyl-carrier protein] reductase I: fabI; enoyl-[acyl-carrier protein] reductase III: fabL.
Step 21: Dodecanoyl-[acyl-carrier protein] + Malonyl-[acyl-carrier protein] => 3-Oxotetradecanoyl-[acp]. Dodecanoyl-[acyl-carrier protein] + Malonyl-[acyl-carrier protein] <=> 3-Oxotetradecanoyl-[acp] + CO2 + Acyl-carrier protein (R04726, EC 2.3.1.179). Catalysed by 3-oxoacyl-[acyl-carrier-protein] synthase II: fabF.
Step 22: 3-Oxotetradecanoyl-[acp] => (3R)-3-Hydroxytetradecanoyl-[acyl-carrier protein]. (3R)-3-Hydroxytetradecanoyl-[acyl-carrier protein] + NADP+ <=> 3-Oxotetradecanoyl-[acp] + NADPH + H+ (R04566, EC 1.1.1.100). Catalysed by 3-oxoacyl-[acyl-carrier protein] reductase: fabG, ymfI, ytkK, yusR, yvaG.
Step 23: (3R)-3-Hydroxytetradecanoyl-[acyl-carrier protein] => trans-Tetradec-2-enoyl-[acp]. (3R)-3-Hydroxytetradecanoyl-[acyl-carrier protein] <=> trans-Tetradec-2-enoyl-[acp] + H2O (R04568, EC 4.2.1.59). Catalysed by 3-hydroxyacyl-[acyl-carrier-protein] dehydratase: fabZ.
Step 24: trans-Tetradec-2-enoyl-[acp] => Tetradecanoyl-[acp]. Tetradecanoyl-[acp] + NAD+ <=> trans-Tetradec-2-enoyl-[acp] + NADH + H+ (R04966, EC 1.3.1.9). Catalysed by enoyl-[acyl-carrier protein] reductase I: fabI. Alternatively: Tetradecanoyl-[acp] + NADP+ <=> trans-Tetradec-2-enoyl-[acp] + NADPH + H+ (R04967, EC 1.3.1.10, 1.3.1.104). Catalysed by enoyl-[acyl-carrier protein] reductase I: fabI; enoyl-[acyl-carrier protein] reductase III: fabL.
Step 25: Tetradecanoyl-[acp] + Malonyl-[acyl-carrier protein] => 3-Oxohexadecanoyl-[acp]. Tetradecanoyl-[acp] + Malonyl-[acyl-carrier protein] <=> 3-Oxohexadecanoyl-[acp] + CO2 + Acyl-carrier protein (R04968, EC 2.3.1.179). Catalysed by 3-oxoacyl-[acyl-carrier-protein] synthase II: fabF.
Step 26: 3-Oxohexadecanoyl-[acp] => (3R)-3-Hydroxypalmitoyl-[acyl-carrier protein]. (3R)-3-Hydroxypalmitoyl-[acyl-carrier protein] + NADP+ <=> 3-Oxohexadecanoyl-[acp] + NADPH + H+ (R04543, EC 1.1.1.100). Catalysed by 3-oxoacyl-[acyl-carrier protein] reductase: fabG, ymfI, ytkK, yusR, yvaG.
Step 27: (3R)-3-Hydroxypalmitoyl-[acyl-carrier protein] => trans-Hexadec-2-enoyl-[acp]. (3R)-3-Hydroxypalmitoyl-[acyl-carrier protein] <=> trans-Hexadec-2-enoyl-[acp] + H2O (R04544, EC 4.2.1.59). Catalysed by 3-hydroxyacyl-[acyl-carrier-protein] dehydratase: fabZ.
Step 28: trans-Hexadec-2-enoyl-[acp] => Hexadecanoyl-[acp]. Hexadecanoyl-[acp] + NAD+ <=> trans-Hexadec-2-enoyl-[acp] + NADH + H+ (R04969, EC 1.3.1.9). Catalysed by enoyl-[acyl-carrier protein] reductase I: fabI. Alternatively: Hexadecanoyl-[acp] + NADP+ <=> trans-Hexadec-2-enoyl-[acp] + NADPH + H+ (R04970, EC 1.3.1.10, 1.3.1.104). Catalysed by enoyl-[acyl-carrier protein] reductase I: fabI; enoyl-[acyl-carrier protein] reductase III: fabL.

Fatty acid biosynthesis, initiation (module M00082, complete in this genome)
Step 1: Acetyl-CoA => Malonyl-CoA. ATP + Acetyl-CoA + HCO3- <=> ADP + Orthophosphate + Malonyl-CoA (R00742, EC 6.4.1.2). Catalysed by acetyl-CoA carboxylase, biotin carboxylase subunit: yngH (C663_1881), accC (C663_2317); acetyl-CoA carboxylase carboxyl transferase subunit alpha: accA (C663_2765); acetyl-CoA carboxylase carboxyl transferase subunit beta: accD (C663_2766); acetyl-CoA carboxylase biotin carboxyl carrier protein: PCCA (C663_1880), accB (C663_2318).
Step 2: Malonyl-CoA => Malonyl-[acyl-carrier protein]. Malonyl-CoA + Acyl-carrier protein <=> CoA + Malonyl-[acyl-carrier protein] (R01626, EC 2.3.1.39). Catalysed by [acyl-carrier-protein] S-malonyltransferase: fabD (C663_1634).
Step 3: From the substrate of step 1: Acetyl-CoA => Acetyl-[acyl-carrier protein]. Reaction R01624. No gene is listed for this step.
Step 4: Acetyl-[acyl-carrier protein] + Malonyl-[acyl-carrier protein] => Acetoacetyl-[acp]. Reaction R04355 (fabF), as in step 1 of module M00083.
  Alternative to steps 3-4: Acetyl-CoA + Malonyl-[acyl-carrier protein] => Acetoacetyl-[acp]. Acetyl-CoA + Malonyl-[acyl-carrier protein] <=> Acetoacetyl-[acp] + CoA + CO2 (R10707, EC 2.3.1.180). Catalysed by 3-oxoacyl-[acyl-carrier-protein] synthase III: fabHB (C663_1041).

beta-Oxidation (module M00087, partly present)
Step 1: Palmitoyl-CoA => trans-Hexadec-2-enoyl-CoA. Reaction R01279. No gene is listed for this step.
Step 2: trans-Hexadec-2-enoyl-CoA <=> (S)-3-Hydroxyhexadecanoyl-CoA. (S)-3-Hydroxyhexadecanoyl-CoA <=> trans-Hexadec-2-enoyl-CoA + H2O (R04738, EC 4.2.1.17). Catalysed by enoyl-CoA hydratase: fadB (C663_2699).
Step 3: (S)-3-Hydroxyhexadecanoyl-CoA <=> 3-Oxopalmitoyl-CoA. (S)-3-Hydroxyhexadecanoyl-CoA + NAD+ <=> 3-Oxopalmitoyl-CoA + NADH + H+ (R04737, EC 1.1.1.35). Catalysed by 3-hydroxyacyl-CoA dehydrogenase: fadN (C663_3145).
Step 4: 3-Oxopalmitoyl-CoA <=> Tetradecanoyl-CoA + Acetyl-CoA. Tetradecanoyl-CoA + Acetyl-CoA <=> CoA + 3-Oxopalmitoyl-CoA (R03991, EC 2.3.1.16). Catalysed by acetyl-CoA acyltransferase: fadA (C663_3144).
Step 5: Tetradecanoyl-CoA => trans-Tetradec-2-enoyl-CoA. Reaction R03990. No gene is listed for this step.
Step 6: trans-Tetradec-2-enoyl-CoA <=> (S)-3-Hydroxytetradecanoyl-CoA. (S)-3-Hydroxytetradecanoyl-CoA <=> trans-Tetradec-2-enoyl-CoA + H2O (R04740, EC 4.2.1.17). Catalysed by enoyl-CoA hydratase: fadB.
Step 7: (S)-3-Hydroxytetradecanoyl-CoA <=> 3-Oxotetradecanoyl-CoA. (S)-3-Hydroxytetradecanoyl-CoA + NAD+ <=> 3-Oxotetradecanoyl-CoA + NADH (R04739, EC 1.1.1.35). Catalysed by 3-hydroxyacyl-CoA dehydrogenase: fadN.
Step 8: 3-Oxotetradecanoyl-CoA <=> Lauroyl-CoA + Acetyl-CoA. Lauroyl-CoA + Acetyl-CoA <=> CoA + 3-Oxotetradecanoyl-CoA (R03858, EC 2.3.1.16). Catalysed by acetyl-CoA acyltransferase: fadA.
Step 9: Lauroyl-CoA => 2-trans-Dodecenoyl-CoA. Reaction R03857. No gene is listed for this step.
Step 10: 2-trans-Dodecenoyl-CoA <=> (S)-3-Hydroxydodecanoyl-CoA. (S)-3-Hydroxydodecanoyl-CoA <=> 2-trans-Dodecenoyl-CoA + H2O (R04170, EC 4.2.1.17). Catalysed by enoyl-CoA hydratase: fadB.
Step 11: (S)-3-Hydroxydodecanoyl-CoA <=> 3-Oxododecanoyl-CoA. (S)-3-Hydroxydodecanoyl-CoA + NAD+ <=> 3-Oxododecanoyl-CoA + NADH + H+ (R04741, EC 1.1.1.35). Catalysed by 3-hydroxyacyl-CoA dehydrogenase: fadN.
Step 12: 3-Oxododecanoyl-CoA <=> Decanoyl-CoA + Acetyl-CoA. Decanoyl-CoA + Acetyl-CoA <=> CoA + 3-Oxododecanoyl-CoA (R04742, EC 2.3.1.16). Catalysed by acetyl-CoA acyltransferase: fadA.
Step 13: Decanoyl-CoA => trans-Dec-2-enoyl-CoA. Reaction R04754. No gene is listed for this step.
Step 14: trans-Dec-2-enoyl-CoA <=> (S)-Hydroxydecanoyl-CoA. (S)-Hydroxydecanoyl-CoA <=> trans-Dec-2-enoyl-CoA + H2O (R04744, EC 4.2.1.17). Catalysed by enoyl-CoA hydratase: fadB.
Step 15: (S)-Hydroxydecanoyl-CoA <=> 3-Oxodecanoyl-CoA. (S)-Hydroxydecanoyl-CoA + NAD+ <=> 3-Oxodecanoyl-CoA + NADH + H+ (R04743, EC 1.1.1.35). Catalysed by 3-hydroxyacyl-CoA dehydrogenase: fadN.
Step 16: 3-Oxodecanoyl-CoA <=> Octanoyl-CoA + Acetyl-CoA. Octanoyl-CoA + Acetyl-CoA <=> CoA + 3-Oxodecanoyl-CoA (R03778, EC 2.3.1.16). Catalysed by acetyl-CoA acyltransferase: fadA.
Step 17: Octanoyl-CoA => trans-Oct-2-enoyl-CoA. Reaction R03777. No gene is listed for this step.
Step 18: trans-Oct-2-enoyl-CoA <=> (S)-3-Hydroxyoctanoyl-CoA. (S)-3-Hydroxyoctanoyl-CoA <=> trans-Oct-2-enoyl-CoA + H2O (R04746, EC 4.2.1.17). Catalysed by enoyl-CoA hydratase: fadB.
Step 19: (S)-3-Hydroxyoctanoyl-CoA <=> 3-Oxooctanoyl-CoA. (S)-3-Hydroxyoctanoyl-CoA + NAD+ <=> 3-Oxooctanoyl-CoA + NADH + H+ (R04745, EC 1.1.1.35). Catalysed by 3-hydroxyacyl-CoA dehydrogenase: fadN.
Step 20: 3-Oxooctanoyl-CoA <=> Hexanoyl-CoA + Acetyl-CoA. Hexanoyl-CoA + Acetyl-CoA <=> CoA + 3-Oxooctanoyl-CoA (R04747, EC 2.3.1.16). Catalysed by acetyl-CoA acyltransferase: fadA.
Step 21: Hexanoyl-CoA => trans-Hex-2-enoyl-CoA. Hexanoyl-CoA + FAD <=> trans-Hex-2-enoyl-CoA + FADH2 (R04751, EC 1.3.8.1). Catalysed by butyryl-CoA dehydrogenase: acdA (C663_3617).
Step 22: trans-Hex-2-enoyl-CoA <=> (S)-Hydroxyhexanoyl-CoA. Reaction R04749. No gene is listed for this step.
Step 23: (S)-Hydroxyhexanoyl-CoA <=> 3-Oxohexanoyl-CoA. (S)-Hydroxyhexanoyl-CoA + NAD+ <=> 3-Oxohexanoyl-CoA + NADH + H+ (R04748, EC 1.1.1.35). Catalysed by 3-hydroxyacyl-CoA dehydrogenase: fadN.
Step 24: 3-Oxohexanoyl-CoA <=> Butanoyl-CoA + Acetyl-CoA. Acetyl-CoA + Butanoyl-CoA <=> CoA + 3-Oxohexanoyl-CoA (R01177, EC 2.3.1.16, 2.3.1.9). Catalysed by acetyl-CoA C-acetyltransferase: yhfS (C663_1059), mmgA (C663_2298); acetyl-CoA acyltransferase: fadA.
Step 25: Butanoyl-CoA <=> Crotonoyl-CoA. Butanoyl-CoA + FAD <=> FADH2 + Crotonoyl-CoA (R01175, EC 1.3.8.1). Catalysed by butyryl-CoA dehydrogenase: acdA.
Step 26: Crotonoyl-CoA <=> (S)-3-Hydroxybutanoyl-CoA. (S)-3-Hydroxybutanoyl-CoA <=> Crotonoyl-CoA + H2O (R03026, EC 4.2.1.17). Catalysed by enoyl-CoA hydratase: fadB.
Step 27: (S)-3-Hydroxybutanoyl-CoA <=> Acetoacetyl-CoA. (S)-3-Hydroxybutanoyl-CoA + NAD+ <=> Acetoacetyl-CoA + NADH + H+ (R01975, EC 1.1.1.35). Catalysed by 3-hydroxyacyl-CoA dehydrogenase: fadN.
Step 28: Acetoacetyl-CoA <=> Acetyl-CoA. 2 Acetyl-CoA <=> CoA + Acetoacetyl-CoA (R00238, EC 2.3.1.16, 2.3.1.9). Catalysed by acetyl-CoA C-acetyltransferase: yhfS, mmgA; acetyl-CoA acyltransferase: fadA.

Further reactions
  Hexadecanoic acid => Palmitoyl-CoA. ATP + Hexadecanoic acid + CoA <=> AMP + Palmitoyl-CoA + Diphosphate (R01280, EC 6.2.1.3). Catalysed by long-chain-fatty-acid---CoA ligase: lcfB (C663_1051), lcfA (C663_2701).
  Hexadecanoyl-[acp] => 3-Oxostearoyl-[acp]. Hexadecanoyl-[acp] + Malonyl-[acyl-carrier protein] <=> 3-Oxostearoyl-[acp] + Acyl-carrier protein + CO2 (R07762, EC 2.3.1.179). Catalysed by 3-oxoacyl-[acyl-carrier-protein] synthase II: fabF.
  3-Oxostearoyl-[acp] => (3R)-3-Hydroxyoctadecanoyl-[acyl-carrier protein]. 3-Oxostearoyl-[acp] + NADPH + H+ <=> (3R)-3-Hydroxyoctadecanoyl-[acyl-carrier protein] + NADP+ (R07763, EC 1.1.1.100). Catalysed by 3-oxoacyl-[acyl-carrier protein] reductase: fabG, ymfI, ytkK, yusR, yvaG.
  (3R)-3-Hydroxyoctadecanoyl-[acyl-carrier protein] => (2E)-Octadecenoyl-[acp]. (3R)-3-Hydroxyoctadecanoyl-[acyl-carrier protein] <=> (2E)-Octadecenoyl-[acp] + H2O (R07764, EC 2.3.1.-, 4.2.1.-). Catalysed by 3-hydroxyacyl-[acyl-carrier-protein] dehydratase: fabZ.
  (2E)-Octadecenoyl-[acp] => Octadecanoyl-[acyl-carrier protein]. (2E)-Octadecenoyl-[acp] + NADH + H+ <=> Octadecanoyl-[acyl-carrier protein] + NAD+ (R07765, EC 1.3.1.9). Catalysed by enoyl-[acyl-carrier protein] reductase I: fabI.

Modules complete in this genome
  beta-Oxidation, acyl-CoA synthesis (M00086)
  Fatty acid biosynthesis, initiation (M00082)
  Fatty acid biosynthesis, elongation (M00083)
